One subsystem of AGORA2 Staphylococcus epidermidis M23864W2grey, a genome-scale metabolic model of Staphylococcus epidermidis M23864W2grey, version 2.01: 9 reactions and 12 genes.

1. N-acetylglutamate synthase, EC 2.3.1.1
   Acetyl-CoA + L-glutamate → N-acetyl-L-glutamate(2-) + CoA + H+  (cytosol)
   Genes: 525375.3.114_19_1.peg or 525375.3.114_19_1.peg

2. Acetylornithine deacetylase, reversible, EC 3.5.1.14, 3.5.1.16
   N(2)-acetyl-L-ornithine + H2O ⇌ Acetate + Ornithine  (cytosol)
   Genes: 525375.3.116_8.peg

3. Glycine Amidinotransferase, Cytosolic, EC 2.1.4.1
   L-arginine + Glycine ⇌ guanidinoacetic acid + Ornithine  (cytosol)
   Genes: WP_002456438.1 or HMPREF0794_RS10995

4. ornithine carbamoyltransferase, EC 2.1.3.3
   Carbamoyl phosphate + Ornithine ⇌ L-citrulline + H+ + phosphate  (cytosol)
   Genes: 525375.3.1048_21.peg or 525375.3.958_21.peg

5. L Citrulline N5 carbamoyldihydrolase
   L-citrulline + H2O + 2 H+ → CO2 + Ammonium + Ornithine  (cytosol)
   Genes: HMPREF0794_RS04030 or HMPREF0794_RS01065 or EQW00_RS04640 [WP_002457075.1]

6. Ornithine Decarboxylase, EC 4.1.1.17
   H+ + Ornithine → CO2 + Putrescine  (cytosol)
   Genes: lysA [WP_001831198.1] or HMPREF0794_RS09290

7. Spermidine Synthase, EC 2.5.1.16
   S-Adenosylmethioninamine + Putrescine → 5-Methylthioadenosine + H+ + Spermidine  (cytosol)

8. N-acetyl-g-glutamyl-phosphate reductase, EC 1.2.1.38
   2-acetamido-5-oxopentanoate + NADP+ + phosphate ⇌ N-acetyl-L-gamma-glutamyl phosphate(3-) + H+ + NADPH  (cytosol)
   Genes: 525375.3.115.peg

9. L-Glutamate 5-Semialdehyde Dehydratase (Spontaneous)
   L-Glutamate 5-semialdehyde → 1-Pyrroline-5-carboxylate + H2O + H+  (cytosol)

Subsystem: Urea cycle